# De Novo Triacylglycerol Biosynthesis TG(i-24:0/i-19:0/14:0) (SMP0043179, PW044083)

Organism: Homo sapiens
Category: Metabolic

## Description
A triglyceride (TG, triacylglycerol, TAG, or triacylglyceride) is an ester derived from glycerol and three fatty acids. Triglycerides are the main constituents of body fat in humans and other animals, as well as vegetable fat. They are also present in the blood to enable the bidirectional transference of adipose fat and blood glucose from the liver, and are a major component of human skin oils. (Wikipedia) De novo biosynthesis of triglycerides is also known as the phosphatidic acid pathway, and it is mainly associated with the liver and adipose tissue. All membrane-localized enzymes are coloured dark green in the image. First, dihydroxyacetone phosphate (or glycerone phosphate) from glycolysis is used by the cytosolic enzyme glycerol-3-phosphate dehydrogenase [NAD(+)] to synthesize sn-glycerol 3-phosphate. Second, the mitochondrial outer membrane enzyme glycerol-3-phosphate acyltransferase esterifies an acyl-group to the sn-1 position of sn-glycerol 3-phosphate to form 1-acyl-sn-glycerol 3-phosphate (lysophosphatidic acid or LPA). The next three steps are localized to the endoplasmic reticulum membrane. The enzyme 1-acyl-sn-glycerol-3-phosphate acyltransferase converts LPA into phosphatidic acid (1,2-diacyl-sn-glycerol 3-phosphate) by esterifying an acyl-group to the sn-2 position of the glycerol backbone. Next, magnesium-dependent phosphatidate phosphatase catalyzes the conversion of phosphatidic acid into diacylglycerol. Last, the enzyme diacylglycerol O-acyltransferase synthesizes triacylglycerol from diacylglycerol and a fatty acyl-CoA.

## Steps
1. NADH + Dihydroxyacetone phosphate + Hydrogen Ion => NAD + Glycerol 3-phosphate; catalyst: Glycerol-3-phosphate dehydrogenase [NAD(+)], cytoplasmic (GPD1)
2. Isotetracosanoyl-CoA + Glycerol 3-phosphate => Coenzyme A + LPA(i-24:0/0:0); catalyst: Glycerol-3-phosphate acyltransferase 1, mitochondrial (GPAM)
3. Isononadecanoyl-CoA + LPA(i-24:0/0:0) => Coenzyme A + PA(i-24:0/i-19:0); catalyst: 1-acyl-sn-glycerol-3-phosphate acyltransferase alpha (AGPAT1)
4. PA(i-24:0/i-19:0) + Water => DG(i-24:0/i-19:0/0:0) + Phosphate; catalyst: Phosphatidate phosphatase LPIN1 (LPIN1)
5. DG(i-24:0/i-19:0/0:0) + Tetradecanoyl-CoA => Coenzyme A + TG(i-24:0/i-19:0/14:0); catalyst: Diacylglycerol O-acyltransferase 1 (DGAT1)

## Linked pathways
Glycolysis via Dihydroxyacetone phosphate

## Proteins
Glycerol-3-phosphate acyltransferase 1, mitochondrial (GPAM, Q9HCL2); Glycerol-3-phosphate dehydrogenase [NAD(+)], cytoplasmic (GPD1, P21695); 1-acyl-sn-glycerol-3-phosphate acyltransferase alpha (AGPAT1, Q99943); Diacylglycerol O-acyltransferase 1 (DGAT1, O75907); Phosphatidate phosphatase LPIN1 (LPIN1, Q14693)

## Metabolites
Coenzyme A; DG(i-24:0/i-19:0/0:0); Dihydroxyacetone phosphate; Glycerol 3-phosphate; Hydrogen Ion; Isononadecanoyl-CoA; Isotetracosanoyl-CoA; LPA(i-24:0/0:0); NAD; NADH; PA(i-24:0/i-19:0); Phosphate; TG(i-24:0/i-19:0/14:0); Tetradecanoyl-CoA; Water

## References
PMID 18238778, PMID 21873652, PMID 16214399, PMID 8944226, PMID 24549054, PMID 7772607, PMID 14702039, PMID 17974005